Path2Models BMID000000142068: Inositol phosphate metabolism
Organism: Chlamydia trachomatis L2b/Ams1
1 reaction and 2 genes.
The model assigns no subsystems; reactions are grouped by the KEGG pathway of their KEGG reaction, so a group may be only a fragment of its pathway. Arrows are two-way because the pipeline did not curate directions.

reaction | equation | compartment | EC | gene rule | PMID
D-glyceraldehyde-3-phosphate aldose-ketose-isomerase | glycerone phosphate <-> D-glyceraldehyde 3-phosphate | intracellular | 5.3.1.1 | L2BAMS1_00337 or MetaCyc_GJU4_346_MONOMER | -

Genes: L2BAMS1_00337, MetaCyc_GJU4_346_MONOMER